Starch and sucrose metabolism in Bacillus thuringiensis serovar thuringiensis str T01001
Subsystem of AGORA2 Bacillus thuringiensis serovar thuringiensis str T01001, a genome-scale metabolic model of Bacillus thuringiensis serovar thuringiensis str T01001, version 2.01. It holds 24 reactions and 12 genes.

reaction | equation | compartment | EC | gene rule | PMID
AMY1e: Alpha-Amylase, Extracellular (Strch1 -> Strch2) | 8 H2O + starch, structure 1 (1,6-{7[1,4-Glc], 4[1,4-Glc]}) → 8 D-glucose + starch, structure 2 (1,6-{2[1,4-Glc], [1,4-Glc]}) | extracellular space | - | - | -
O16G2e: Oligo-1, 6-Glucosidase (Strch2 ->Strch3), Extracellular | H2O + starch, structure 2 (1,6-{2[1,4-Glc], [1,4-Glc]}) → D-glucose + Maltose | extracellular space | - | - | -
AMY2e: Alpha-Amylase, Extracellular (Glygn2 -> Glygn4) | glycogen, structure 2 (glycogenin-1,6-{7[1,4-Glc], 4[1,4-Glc]}) + 8 H2O → 8 D-glucose + glycogen, structure 4 (glycogenin-1,6-{2[1,4-Glc], [1,4-Glc]}) | extracellular space | - | - | -
O16G1e: Oligo-1, 6-Glucosidase (Glygn4 -> Glygn5), Extracellular | glycogen, structure 4 (glycogenin-1,6-{2[1,4-Glc], [1,4-Glc]}) + H2O → D-glucose + glycogen, structure 5 (glycogenin-2[1,4-Glc]) | extracellular space | - | - | -
GAMYe: Glucoamylase, Extracellular (Glygn5 -> Malt) | glycogen, structure 5 (glycogenin-2[1,4-Glc]) + H2O → Tyr-194 of apo-glycogenin protein (primer for glycogen synthesis) + Maltose | extracellular space | - | - | -
BGLA: 1,4-beta-D-Glucan glucohydrolase | cellobiose + H2O → 2 D-glucose | cytosol | 3.2.1.21 | g.2101.peg.4678 | -
MADGBG: beta-glucosidase (methyl-alpha-D-glucoside) | H2O + alpha-Methyl-D-glucoside ⇌ D-glucose + methanol | cytosol | 3.2.1.21 | g.2101.peg.4678 | -
MBDGBG: beta-glucosidase | H2O + beta-Methylglucoside ⇌ D-glucose + methanol | cytosol | 3.2.1.21 | g.2101.peg.4678 | -
DEXTRINASE: Maltodextrin glucosidase (dextrin) | Dextrin + 5 H2O → 6 D-glucose | cytosol | 3.2.1.20 | g.2101.peg.5168 | -
FFSD: beta-fructofuranosidase | H2O + Sucrose 6-phosphate → D-Fructose + D-Glucose 6-phosphate | cytosol | 3.2.1.26 | g.2101.peg.1100 | -
GLCS1: glycogen synthase (ADPGlc) | ADP alpha-D-glucoside(2-) → ADP + Glycogen + H+ | cytosol | 2.4.1.21 | g.2101.peg.6052 | -
GLCP: glycogen phosphorylase | Glycogen + phosphate → D-Glucose 1-phosphate | cytosol | - | g.2101.peg.6308 | -
G16BPS: 3 phospho D glyceroyl phosphate alpha D glucose 1 phosphate 6 phosphotransferase | 3-Phospho-D-glyceroyl phosphate + D-Glucose 1-phosphate ⇌ 3-Phospho-D-glycerate + Alpha-D-Glucose 1,6-bisphosphate | cytosol | - | g.2101.peg.5275 | -
G1PCT: Glucose-1-phosphate cytidylyltransferase (EC 2.7.7.33) | CTP + D-Glucose 1-phosphate + H+ ⇌ CDPglucose + Diphosphate | cytosol | 2.7.7.33 | g.2101.peg.4318 | -
ISOMALT: Isomaltose 6-alpha-D-glucanohydrolase | H2O + Isomaltose, Brachiose → 2 D-glucose | cytosol | 3.2.1.10 | g.2101.peg.5168 | -
MALT6PH: maltose-6-phosphate hydrolase | H2O + Maltose 6-phosphate → D-Glucose 6-phosphate + D-glucose | cytosol | 3.2.1.122 | - | -
MLTG5: Maltodextrin glucosidase (maltoheptaose) | H2O + maltoheptaose → D-glucose + Maltohexaose | cytosol | 3.2.1.1 | g.2101.peg.5168 | -
MLTG4: Maltodextrin glucosidase (maltohexaose) | H2O + Maltohexaose → D-glucose + maltopentaose | cytosol | 3.2.1.1 | g.2101.peg.5168 | -
MLTG3: Maltodextrin glucosidase (maltopentaose) | H2O + maltopentaose → D-glucose + Maltotetraose | cytosol | 3.2.1.1 | g.2101.peg.5168 | -
MLTG2: Maltodextrin glucosidase (maltotetraose) | H2O + Maltotetraose → D-glucose + maltotriose | cytosol | 3.2.1.1 | g.2101.peg.5168 | -
MLTG1: Maltodextrin Glucosidase (Maltotriose) | H2O + maltotriose → D-glucose + Maltose | cytosol | 3.2.1.20 | g.2101.peg.5168 | -
MALT: Alpha-Glucosidase | H2O + Maltose → 2 D-glucose | cytosol | 3.2.1.20 | g.2101.peg.5168 or g.2101.peg.6337 | -
MALTATr: maltose O-acetyltransferase | Acetyl-CoA + Maltose ⇌ Acetyl-maltose + CoA | cytosol | 2.3.1.79 | (g.2101.peg.4277 or g.2101.peg.6149) or g.2101.peg.3443 | -
TRE6PH: trehalose-6-phosphate hydrolase | H2O + alpha,alpha-Trehalose 6-phosphate → D-Glucose 6-phosphate + D-glucose | cytosol | 3.2.1.93 | g.2101.peg.1380 | -